A KEGG organism pathway
Organism: Corynebacterium camporealensis (Prokaryotes > Bacteria > Actinomycetota > Corynebacterium) (part 4 of 6)
Projected from a reference pathway through KEGG orthologs, so not all of it need apply to this organism.

[Reaction sequence 49]
2) Carbamoyl phosphate <=> N-Carbamoyl-L-aspartate. Carbamoyl phosphate + L-Aspartate <=> Orthophosphate + N-Carbamoyl-L-aspartate (R01397, EC 2.1.3.2). Catalysed by aspartate carbamoyltransferase catalytic subunit: pyrB (UL81_06415).
3) N-Carbamoyl-L-aspartate <=> (S)-Dihydroorotate. (S)-Dihydroorotate + H2O <=> N-Carbamoyl-L-aspartate (R01993, EC 3.5.2.3). Catalysed by dihydroorotase: pyrC (UL81_06410).
4) (S)-Dihydroorotate <=> Orotate. (S)-Dihydroorotate + Quinone <=> Orotate + Hydroquinone (R01868, EC 1.3.5.2). Catalysed by dihydroorotate dehydrogenase: pyrD (UL81_06085).
5) Orotate + 5-Phospho-alpha-D-ribose 1-diphosphate <=> Orotidine 5'-phosphate. Orotidine 5'-phosphate + Diphosphate <=> Orotate + 5-Phospho-alpha-D-ribose 1-diphosphate (R01870, EC 2.4.2.10). Catalysed by orotate phosphoribosyltransferase: pyrE (UL81_10360).
6) Orotidine 5'-phosphate <=> UMP. Orotidine 5'-phosphate <=> UMP + CO2 (R00965, EC 4.1.1.23). Catalysed by orotidine-5'-phosphate decarboxylase: pyrF (UL81_06395).

[Reaction sequence 50 (genes listed for only part of it)]
1) L-Aspartate <=> Iminoaspartate. Reaction R00481 or R07410 or R07407. No gene is listed for this step.
2) Iminoaspartate <=> Quinolinate. Quinolinate + 2 H2O + Orthophosphate <=> Iminoaspartate + Glycerone phosphate (R04292, EC 2.5.1.72). Catalysed by quinolinate synthase: nadA (UL81_04190).
3) Quinolinate <=> Nicotinate D-ribonucleotide. Nicotinate D-ribonucleotide + Diphosphate + CO2 <=> Quinolinate + 5-Phospho-alpha-D-ribose 1-diphosphate (R03348, EC 2.4.2.19). Catalysed by nicotinate-nucleotide pyrophosphorylase (carboxylating): nadC (UL81_04185).
4) Nicotinate D-ribonucleotide <=> Deamino-NAD+. ATP + Nicotinate D-ribonucleotide <=> Diphosphate + Deamino-NAD+ (R03005, EC 2.7.7.18). Catalysed by nicotinate-nucleotide adenylyltransferase: nadD (UL81_08750).
5) Deamino-NAD+ <=> NAD+. ATP + Deamino-NAD+ + Ammonia <=> AMP + Diphosphate + NAD+ (R00189, EC 6.3.1.5). Catalysed by NAD+ synthase: nadE (UL81_09300).

[Reaction sequence 51 (genes listed for only part of it)]
1) L-Valine <=> 3-Methyl-2-oxobutanoic acid. Reaction R01214 (ilvE), as in step 5 of reaction sequence 6.
2) 3-Methyl-2-oxobutanoic acid <=> 2-Dehydropantoate. 5,10-Methylenetetrahydrofolate + 3-Methyl-2-oxobutanoic acid + H2O <=> Tetrahydrofolate + 2-Dehydropantoate (R01226, EC 2.1.2.11). Catalysed by 3-methyl-2-oxobutanoate hydroxymethyltransferase: UL81_08870, UL81_09415.
3) 2-Dehydropantoate <=> (R)-Pantoate. Reaction R02472. No gene is listed for this step.
4) New starting compound: L-Aspartate <=> beta-Alanine. L-Aspartate <=> beta-Alanine + CO2 (R00489, EC 4.1.1.11). Catalysed by aspartate 1-decarboxylase: panD (UL81_10985).
5) (R)-Pantoate + beta-Alanine <=> Pantothenate. ATP + (R)-Pantoate + beta-Alanine <=> AMP + Diphosphate + Pantothenate (R02473, EC 6.3.2.1). Catalysed by pantoate--beta-alanine ligase: UL81_08875, UL81_09420, UL81_10025.

[Reaction sequence 52]
1) Acetyl-CoA <=> Malonyl-CoA. ATP + Acetyl-CoA + HCO3- <=> ADP + Orthophosphate + Malonyl-CoA (R00742, EC 6.4.1.2). Catalysed by acetyl-CoA/propionyl-CoA/long-chain acyl-CoA carboxylase, biotin carboxylase, biotin carboxyl carrier protein: UL81_02475, UL81_02615.
2) Malonyl-CoA <=> Malonyl-[acyl-carrier protein]. Malonyl-CoA + Acyl-carrier protein <=> CoA + Malonyl-[acyl-carrier protein] (R01626, EC 2.3.1.-). Catalysed by fatty acid synthase, bacteria type: UL81_01235, UL81_09140.
3) From the substrate of step 1: Acetyl-CoA <=> Acetyl-[acyl-carrier protein]. Acetyl-CoA + Acyl-carrier protein <=> CoA + Acetyl-[acyl-carrier protein] (R01624, EC 2.3.1.-). Catalysed by fatty acid synthase, bacteria type: UL81_01235, UL81_09140.
4) Acetyl-[acyl-carrier protein] + Malonyl-[acyl-carrier protein] <=> Acetoacetyl-[acp]. Reaction R04355 (UL81_01235, UL81_09140), as in step 1 of reaction sequence 1.

[Reaction sequence 53 (genes listed for only part of it)]
1) GTP <=> (8S)-3',8-Cyclo-7,8-dihydroguanosine 5'-triphosphate. GTP + S-Adenosyl-L-methionine + Reduced acceptor <=> (8S)-3',8-Cyclo-7,8-dihydroguanosine 5'-triphosphate + 5'-Deoxyadenosine + L-Methionine + Acceptor (R09394, EC 4.1.99.22). Catalysed by GTP 3',8-cyclase: moaA (UL81_04930).
2) (8S)-3',8-Cyclo-7,8-dihydroguanosine 5'-triphosphate <=> Precursor Z. (8S)-3',8-Cyclo-7,8-dihydroguanosine 5'-triphosphate + H2O <=> Precursor Z + Diphosphate (R11372, EC 4.6.1.17). Catalysed by cyclic pyranopterin monophosphate synthase: moaC (UL81_04920).
3) Precursor Z <=> Molybdopterin. Precursor Z + 2 Thiocarboxy-[sulfur-carrier protein] <=> Molybdopterin + 2 Sulfur-carrier protein (R09395, EC 2.8.1.12). Catalysed by molybdopterin synthase catalytic subunit: UL81_00640.
4) Molybdopterin <=> Adenylated molybdopterin. Reaction R09726. No gene is listed for this step.
5) Adenylated molybdopterin <=> Molybdoenzyme molybdenum cofactor. Adenylated molybdopterin + Molybdate <=> Molybdoenzyme molybdenum cofactor + AMP + H2O (R09735, EC 2.10.1.1). Catalysed by molybdopterin molybdotransferase: UL81_00650, moeA1 (UL81_03835), UL81_04925.

[Reaction sequence 54 (genes listed for only part of it)]
1) AMP <=> IMP. Reaction R00181. No gene is listed for this step.
2) IMP <=> Inosine. IMP + H2O <=> Inosine + Orthophosphate (R01126, EC 3.1.3.5). Catalysed by 5'-nucleotidase: UL81_06595.
3) From the substrate of step 1: AMP <=> Adenosine. AMP + H2O <=> Adenosine + Orthophosphate (R00183, EC 3.1.3.5). Catalysed by 5'-nucleotidase: UL81_06595.
4) Adenosine <=> Inosine. Adenosine + H2O <=> Inosine + Ammonia (R01560, EC 3.5.4.4). Catalysed by adenosine deaminase: UL81_02380; purine-nucleoside/S-methyl-5'-thioadenosine phosphorylase / adenosine deaminase: UL81_07790.
5) Inosine <=> Hypoxanthine. Inosine + Orthophosphate <=> Hypoxanthine + alpha-D-Ribose 1-phosphate (R01863, EC 2.4.2.1). Catalysed by purine-nucleoside phosphorylase: deoD (UL81_08350); purine-nucleoside/S-methyl-5'-thioadenosine phosphorylase / adenosine deaminase: UL81_07790.
6) Hypoxanthine <=> Xanthine. Reaction R01768 or R01769. No gene is listed for this step.
7) Xanthine <=> Urate. Reaction R02103 or R02107. No gene is listed for this step.

[Reaction sequence 55]
1) Chorismate <=> Prephenate (R01715, EC 5.4.99.5). Catalysed by chorismate mutase: UL81_03710.
2) Prephenate <=> Phenylpyruvate. Prephenate <=> Phenylpyruvate + H2O + CO2 (R01373, EC 4.2.1.51). Catalysed by prephenate dehydratase: pheA (UL81_10870).
3) Phenylpyruvate <=> L-Phenylalanine. L-Phenylalanine + 2-Oxoglutarate <=> Phenylpyruvate + L-Glutamate (R00694, EC 2.6.1.9). Catalysed by histidinol-phosphate aminotransferase: pat, hisC.

[Reaction sequence 56]
1) Chorismate <=> Prephenate. Reaction R01715 (UL81_03710), as in step 1 of reaction sequence 55.
2) Prephenate <=> 3-(4-Hydroxyphenyl)pyruvate. Prephenate + NAD+ <=> 3-(4-Hydroxyphenyl)pyruvate + CO2 + NADH + H+ (R01728, EC 1.3.1.12). Catalysed by prephenate dehydrogenase: tyrA (UL81_00720).
3) 3-(4-Hydroxyphenyl)pyruvate <=> L-Tyrosine. L-Tyrosine + 2-Oxoglutarate <=> 3-(4-Hydroxyphenyl)pyruvate + L-Glutamate (R00734, EC 2.6.1.9). Catalysed by histidinol-phosphate aminotransferase: pat, hisC.

[Reaction sequence 57 (genes listed for only part of it)]
1) L-Glutamate <=> 4-Aminobutanoate. Reaction R00261. No gene is listed for this step.
2) 4-Aminobutanoate <=> Succinate semialdehyde. 4-Aminobutanoate + 2-Oxoglutarate <=> Succinate semialdehyde + L-Glutamate (R01648, EC 2.6.1.19). Catalysed by 4-aminobutyrate aminotransferase / (S)-3-amino-2-methylpropionate transaminase / 5-aminovalerate transaminase: gabT (UL81_02730).
3) Succinate semialdehyde <=> Succinate. Succinate semialdehyde + NAD+ + H2O <=> Succinate + NADH + H+ (R00713, EC 1.2.1.16). Catalysed by succinate-semialdehyde dehydrogenase / glutarate-semialdehyde dehydrogenase: UL81_02695, gabD2 (UL81_08845), ssdA (UL81_10775), UL81_11395. Alternatively: Succinate semialdehyde + NADP+ + H2O <=> Succinate + NADPH + H+ (R00714, EC 1.2.1.16, 1.2.1.79). Catalysed by succinate-semialdehyde dehydrogenase / glutarate-semialdehyde dehydrogenase: UL81_02695, gabD2, ssdA, UL81_11395.

[Reaction sequence 58 (genes listed for only part of it)]
1) UMP <=> UDP. ATP + UMP <=> ADP + UDP (R00158, EC 2.7.4.22). Catalysed by uridylate kinase: pyrH (UL81_07335).
2) UDP <=> UTP. ATP + UDP <=> ADP + UTP (R00156, EC 2.7.4.6). Catalysed by nucleoside-diphosphate kinase: ndk.
3) UTP <=> CTP. Reaction R00571 or R00573. No gene is listed for this step.
4) CTP <=> CDP. ATP + CDP <=> ADP + CTP (R00570, EC 2.7.4.6). Catalysed by nucleoside-diphosphate kinase: ndk.

[Reaction sequence 59 (genes listed for only part of it)]
1) Sulfate <=> Adenylyl sulfate. ATP + Sulfate <=> Diphosphate + Adenylyl sulfate (R00529, EC 2.7.7.4). Catalysed by sulfate adenylyltransferase subunit 1: cysNC (UL81_10505); sulfate adenylyltransferase subunit 2: mmcV (UL81_10510).
2) Adenylyl sulfate <=> 3'-Phosphoadenylyl sulfate. Reaction R00509. No gene is listed for this step.
3) 3'-Phosphoadenylyl sulfate <=> Sulfite. Thioredoxin + 3'-Phosphoadenylyl sulfate <=> Thioredoxin disulfide + Sulfite + Adenosine 3',5'-bisphosphate (R02021, EC 1.8.4.8). Catalysed by phosphoadenosine phosphosulfate reductase: cysH (UL81_10515).
4) Sulfite <=> Hydrogen sulfide. Hydrogen sulfide + 6 Oxidized ferredoxin + 3 H2O <=> Sulfite + 6 Reduced ferredoxin + 6 H+ (R00859, EC 1.8.7.1). Catalysed by sulfite reductase (ferredoxin): sir2 (UL81_03090).

[Reaction sequence 60 (genes listed for only part of it)]
1) Nitrate <=> Nitrite. Nitrite + Acceptor + H2O <=> Nitrate + Reduced acceptor (R00798, EC 1.7.99.-). Catalysed by nitrate reductase / nitrite oxidoreductase, alpha subunit: narG (UL81_04900); nitrate reductase / nitrite oxidoreductase, beta subunit: narH (UL81_04895); nitrate reductase gamma subunit: narI (UL81_04885).
2) Nitrite <=> Nitric oxide. Nitric oxide + H2O + Ferricytochrome c <=> Nitrite + Ferrocytochrome c + H+ (R00783, EC 1.7.2.1). Catalysed by nitrite reductase (NO-forming): UL81_04880. Alternatively: Nitric oxide + H2O + Oxidized azurin <=> Nitrite + Reduced azurin + H+ (R00785, EC 1.7.2.1). Catalysed by nitrite reductase (NO-forming): UL81_04880.
3) Nitric oxide <=> Nitrous oxide. Reaction R00294. No gene is listed for this step.
4) Nitrous oxide <=> Nitrogen. Reaction R02804. No gene is listed for this step.

[Reaction sequence 61 (genes listed for only part of it)]
1) Pyruvate <=> (R)-2-Methylmalate. Reaction R07399. No gene is listed for this step.
2) (R)-2-Methylmalate <=> 2-Methylmaleate. (R)-2-Methylmalate <=> 2-Methylmaleate + H2O (R03896, EC 4.2.1.35). Catalysed by 3-isopropylmalate/(R)-2-methylmalate dehydratase large subunit: leuC; 3-isopropylmalate/(R)-2-methylmalate dehydratase small subunit: leuD.
3) 2-Methylmaleate <=> D-erythro-3-Methylmalate. 2-Methylmaleate + H2O <=> D-erythro-3-Methylmalate (R03898, EC 4.2.1.35). Catalysed by 3-isopropylmalate/(R)-2-methylmalate dehydratase large subunit: leuC; 3-isopropylmalate/(R)-2-methylmalate dehydratase small subunit: leuD.
4) D-erythro-3-Methylmalate <=> 2-Oxobutanoate. 2-Oxobutanoate + CO2 + NADH + H+ <=> D-erythro-3-Methylmalate + NAD+ (R00994, EC 1.1.1.85). Catalysed by 3-isopropylmalate dehydrogenase: leuB.

[Reaction sequence 62 (genes listed for only part of it)]
1) D-Glucose 1-phosphate <=> ADP-glucose. ATP + D-Glucose 1-phosphate <=> Diphosphate + ADP-glucose (R00948, EC 2.7.7.27). Catalysed by glucose-1-phosphate adenylyltransferase: UL81_03405, UL81_04585.
2) ADP-glucose <=> Amylose. Reaction R02421. No gene is listed for this step.
3) Amylose <=> Starch (R02110, EC 2.4.1.18). Catalysed by 1,4-alpha-glucan branching enzyme: glgB (UL81_05035).
4) Starch <=> Maltodextrin. Starch + n H2O <=> (n+1) Maltodextrin (R11261, EC 3.2.1.68). Catalysed by isoamylase: glgX (UL81_07635).
5) Maltodextrin <=> 1-alpha-D-[(1->4)-alpha-D-Glucosyl](n-1)-alpha-D-glucopyranoside. Reaction R01824. No gene is listed for this step.
6) 1-alpha-D-[(1->4)-alpha-D-Glucosyl](n-1)-alpha-D-glucopyranoside <=> alpha,alpha-Trehalose. Reaction R11256. No gene is listed for this step.

[Reaction sequence 63 (genes listed for only part of it)]
1) L-Methionine <=> S-Adenosyl-L-methionine. Orthophosphate + Diphosphate + S-Adenosyl-L-methionine <=> ATP + L-Methionine + H2O (R00177, EC 2.5.1.6). Catalysed by S-adenosylmethionine synthetase: metK (UL81_06370).
2) S-Adenosyl-L-methionine <=> S-Adenosyl-L-homocysteine. Reaction R10404. No gene is listed for this step.
3) S-Adenosyl-L-homocysteine <=> S-Ribosyl-L-homocysteine. S-Adenosyl-L-homocysteine + H2O <=> S-Ribosyl-L-homocysteine + Adenine (R00194, EC 3.2.2.9). Catalysed by adenosylhomocysteine nucleosidase: UL81_10500.
4) S-Ribosyl-L-homocysteine <=> L-Homocysteine. S-Ribosyl-L-homocysteine <=> (S)-4,5-Dihydroxypentane-2,3-dione + L-Homocysteine (R01291, EC 4.4.1.21). Catalysed by S-ribosylhomocysteine lyase: luxS (UL81_01220).
5) L-Homocysteine <=> L-Cystathionine. Reaction R10305. No gene is listed for this step.
6) L-Cystathionine <=> L-Cysteine. Reaction R01001. No gene is listed for this step.

[Reaction sequence 64 (genes listed for only part of it)]
1) Glycine + NAD+ <=> ADP-5-ethyl-4-methylthiazole-2-carboxylate. Reaction R12026. No gene is listed for this step.
2) ADP-5-ethyl-4-methylthiazole-2-carboxylate <=> 2-(2-Carboxy-4-methylthiazol-5-yl)ethyl phosphate. Reaction R10711. No gene is listed for this step.
3) New starting compound: Aminoimidazole ribotide <=> 4-Amino-2-methyl-5-(phosphooxymethyl)pyrimidine. Reaction R03472. No gene is listed for this step.
4) 4-Amino-2-methyl-5-(phosphooxymethyl)pyrimidine <=> 4-Amino-5-hydroxymethyl-2-methylpyrimidine diphosphate. Reaction R04509 (thiED), as in step 3 of reaction sequence 33.
5) 4-Amino-5-hydroxymethyl-2-methylpyrimidine diphosphate + 2-(2-Carboxy-4-methylthiazol-5-yl)ethyl phosphate <=> Thiamin monophosphate. 4-Amino-5-hydroxymethyl-2-methylpyrimidine diphosphate + 2-(2-Carboxy-4-methylthiazol-5-yl)ethyl phosphate <=> Thiamin monophosphate + Diphosphate + CO2 (R10712, EC 2.5.1.3). Catalysed by thiamine-phosphate pyrophosphorylase: UL81_05890.
6) Thiamin monophosphate <=> Thiamin diphosphate. ATP + Thiamin monophosphate <=> ADP + Thiamin diphosphate (R00617, EC 2.7.4.16). Catalysed by thiamine-monophosphate kinase: thiL (UL81_05415).

[Reaction sequence 65]
1) Starch <=> D-Glucose 1-phosphate. Starch + Orthophosphate <=> Amylose + D-Glucose 1-phosphate (R02111, EC 2.4.1.1). Catalysed by glycogen phosphorylase: glgP (UL81_07540); 4-alpha-glucanotransferase: malQ (UL81_08560).
2) D-Glucose 1-phosphate <=> D-Glucose 6-phosphate (R08639, EC 5.4.2.2). Catalysed by phosphoglucomutase: celB.

[Reaction sequence 66 (genes listed for only part of it)]
1) GMP <=> Guanosine. GMP + H2O <=> Guanosine + Orthophosphate (R01227, EC 3.1.3.5). Catalysed by 5'-nucleotidase: UL81_06595.
2) Guanosine <=> Guanine. Guanosine + Orthophosphate <=> Guanine + alpha-D-Ribose 1-phosphate (R02147, EC 2.4.2.1). Catalysed by purine-nucleoside phosphorylase: deoD; purine-nucleoside/S-methyl-5'-thioadenosine phosphorylase / adenosine deaminase: UL81_07790.
3) Guanine <=> Xanthine. Reaction R01676. No gene is listed for this step.
4) Xanthine <=> Urate. Reaction R02103 or R02107. No gene is listed for this step.

[Further reactions]
- 3-Hydroxypropionyl-CoA <=> Propenoyl-CoA. 3-Hydroxypropionyl-CoA <=> Propenoyl-CoA + H2O (R03045, EC 4.2.1.17). Catalysed by enoyl-CoA hydratase: echA8.
- Propenoyl-CoA <=> Propanoyl-CoA. Propanoyl-CoA + NADP+ <=> Propenoyl-CoA + NADPH + H+ (R00919, EC 1.3.1.-). Catalysed by acrylyl-CoA reductase (NADPH): yhdH (UL81_11350).
- Propanoyl-CoA <=> (S)-Methylmalonyl-CoA. ATP + Propanoyl-CoA + HCO3- <=> ADP + Orthophosphate + (S)-Methylmalonyl-CoA (R01859, EC 6.4.1.3). Catalysed by acetyl-CoA/propionyl-CoA/long-chain acyl-CoA carboxylase, biotin carboxylase, biotin carboxyl carrier protein: UL81_02475, UL81_02615; propionyl-CoA/long-chain acyl-CoA carboxylase carboxyl transferase subunit: UL81_02510, UL81_02520; acyl-CoA carboxylase epsilon subunit: UL81_02505.
- OPC8-CoA <=> trans-2-Enoyl-OPC8-CoA. OPC8-CoA + FAD <=> trans-2-Enoyl-OPC8-CoA + FADH2 (R07888, EC 1.3.3.6). Catalysed by acyl-CoA oxidase: acx.
- OPC6-CoA <=> trans-2-Enoyl-OPC6-CoA. OPC6-CoA + FAD <=> trans-2-Enoyl-OPC6-CoA + FADH2 (R07892, EC 1.3.3.6). Catalysed by acyl-CoA oxidase: acx.
- OPC4-CoA <=> trans-2-Enoyl-OPC4-CoA. OPC4-CoA + FAD <=> trans-2-Enoyl-OPC4-CoA + FADH2 (R07896, EC 1.3.3.6). Catalysed by acyl-CoA oxidase: acx.
- 2-Oxoglutarate <=> L-Glutamate. L-Glutamate + NADP+ + H2O <=> 2-Oxoglutarate + Ammonia + NADPH + H+ (R00248, EC 1.4.1.13, 1.4.1.4). Catalysed by glutamate dehydrogenase (NADP+): gdh (UL81_07520); glutamate synthase (NADPH) large chain: gltB (UL81_05795); glutamate synthase (NADPH) small chain: gltD (UL81_05790).
- D-Erythrose 4-phosphate + Glycerone phosphate <=> Sedoheptulose 1,7-bisphosphate. Sedoheptulose 1,7-bisphosphate <=> Glycerone phosphate + D-Erythrose 4-phosphate (R01829, EC 4.1.2.13). Catalysed by fructose-bisphosphate aldolase, class II: fba.
- 5'-Methylthioadenosine <=> 5-Methylthio-D-ribose. 5'-Methylthioadenosine + H2O <=> Adenine + 5-Methylthio-D-ribose (R01401, EC 3.2.2.9). Catalysed by adenosylhomocysteine nucleosidase: UL81_10500.
- 5'-Methylthioadenosine <=> S-Methyl-5-thio-D-ribose 1-phosphate. 5'-Methylthioadenosine + Orthophosphate <=> Adenine + S-Methyl-5-thio-D-ribose 1-phosphate (R01402, EC 2.4.2.28). Catalysed by purine-nucleoside/S-methyl-5'-thioadenosine phosphorylase / adenosine deaminase: UL81_07790.
- Uroporphyrinogen III <=> Precorrin 2. 2 S-Adenosyl-L-methionine + Uroporphyrinogen III <=> 2 S-Adenosyl-L-homocysteine + Precorrin 2 (R03194, EC 2.1.1.107). Catalysed by uroporphyrin-III C-methyltransferase: cobA (UL81_03110); uroporphyrinogen III methyltransferase / synthase: UL81_01325.
- Geranylgeranyl diphosphate <=> Prephytoene diphosphate. 2 Geranylgeranyl diphosphate <=> Diphosphate + Prephytoene diphosphate (R02065, EC 2.5.1.32). Catalysed by 15-cis-phytoene synthase: crtB (UL81_01085).
- Prephytoene diphosphate <=> 15-cis-Phytoene. Prephytoene diphosphate <=> Diphosphate + 15-cis-Phytoene (R04218, EC 2.5.1.32). Catalysed by 15-cis-phytoene synthase: crtB.
- Dolichyl phosphate D-mannose + [Protein]-L-serine <=> (Man)1 (Ser/Thr)1. Dolichyl phosphate D-mannose + [Protein]-L-serine <=> Dolichyl phosphate + G13027 (R07620, EC 2.4.1.109). Catalysed by dolichyl-phosphate-mannose-protein mannosyltransferase: pmt (UL81_03865).
- 5-Aminopentanoate <=> 5-Oxopentanoate. 5-Aminopentanoate + 2-Oxoglutarate <=> 5-Oxopentanoate + L-Glutamate (R02274, EC 2.6.1.48). Catalysed by 4-aminobutyrate aminotransferase / (S)-3-amino-2-methylpropionate transaminase / 5-aminovalerate transaminase: gabT.
- 5-Oxopentanoate <=> Glutarate. 5-Oxopentanoate + NAD+ + H2O <=> Glutarate + NADH + H+ (R02401, EC 1.2.1.20). Catalysed by succinate-semialdehyde dehydrogenase / glutarate-semialdehyde dehydrogenase: UL81_02695, gabD2, ssdA, UL81_11395.
- Glutaryl-CoA <=> Crotonoyl-CoA. Glutaryl-CoA + Electron-transferring flavoprotein <=> Crotonoyl-CoA + Reduced electron-transferring flavoprotein + CO2 (R02488, EC 1.3.8.6). Catalysed by glutaryl-CoA dehydrogenase: UL81_02930, fadE2 (UL81_04035), UL81_04715, UL81_11410.
- Precorrin 3A <=> Precorrin 3B. Precorrin 3A + Oxygen + NADH + H+ <=> Precorrin 3B + NAD+ + H2O (R05217, EC 1.14.13.83). Catalysed by precorrin-3B synthase: UL81_05950.
- D-Glycerate <=> 2-Phospho-D-glycerate. D-Glycerate + ATP <=> 2-Phospho-D-glycerate + ADP (R08572, EC 2.7.1.165). Catalysed by glycerate 2-kinase: UL81_07525.
- 3-Ketoglutaryl-[acp] methyl ester <=> 3-Hydroxyglutaryl-[acp] methyl ester. 3-Ketoglutaryl-[acp] methyl ester + NADPH + H+ <=> 3-Hydroxyglutaryl-[acp] methyl ester + NADP+ (R10116, EC 1.1.1.100). Catalysed by 3-oxoacyl-[acyl-carrier protein] reductase: fabG.
- 3-Ketopimeloyl-[acp] methyl ester <=> 3-Hydroxypimeloyl-[acp] methyl ester. 3-Ketopimeloyl-[acp] methyl ester + NADPH + H+ <=> 3-Hydroxypimeloyl-[acp] methyl ester + NADP+ (R10120, EC 1.1.1.100). Catalysed by 3-oxoacyl-[acyl-carrier protein] reductase: fabG.
- 2-Methoxy-6-all-trans-polyprenyl-1,4-benzoquinol <=> 5-Methoxy-2-methyl-3-(all-trans-polyprenyl)benzene-1,4-diol. S-Adenosyl-L-methionine + 2-Methoxy-6-all-trans-polyprenyl-1,4-benzoquinol <=> S-Adenosyl-L-homocysteine + 5-Methoxy-2-methyl-3-(all-trans-polyprenyl)benzene-1,4-diol (R09737, EC 2.1.1.201). Catalysed by demethylmenaquinone methyltransferase / 2-methoxy-6-polyprenyl-1,4-benzoquinol methylase: ubiE.
- UDP-glucose <=> UDP-glucuronate. UDP-glucose + H2O + 2 NAD+ <=> UDP-glucuronate + 2 NADH + 2 H+ (R00286, EC 1.1.1.22). Catalysed by UDPglucose 6-dehydrogenase: UL81_05285, UL81_10545.
- Dimethylbenzimidazole <=> N1-(5-Phospho-alpha-D-ribosyl)-5,6-dimethylbenzimidazole. Nicotinate D-ribonucleotide + Dimethylbenzimidazole <=> Nicotinate + N1-(5-Phospho-alpha-D-ribosyl)-5,6-dimethylbenzimidazole + H+ (R04148, EC 2.4.2.21). Catalysed by nicotinate-nucleotide--dimethylbenzimidazole phosphoribosyltransferase: cobT (UL81_07990).
- N1-(5-Phospho-alpha-D-ribosyl)-5,6-dimethylbenzimidazole <=> alpha-Ribazole. N1-(5-Phospho-alpha-D-ribosyl)-5,6-dimethylbenzimidazole + H2O <=> alpha-Ribazole + Orthophosphate (R04594, EC 3.1.3.73). Catalysed by ribonuclease H / adenosylcobalamin/alpha-ribazole phosphatase: UL81_08255.
- 2-(1,2-Epoxy-1,2-dihydrophenyl)acetyl-CoA <=> 2-Oxepin-2(3H)-ylideneacetyl-CoA (R09837, EC 5.3.3.18). Catalysed by 2-(1,2-epoxy-1,2-dihydrophenyl)acetyl-CoA isomerase: UL81_02775.
- 3-Oxo-5,6-dehydrosuberyl-CoA <=> 5-Carboxy-2-pentenoyl-CoA. 3-Oxo-5,6-dehydrosuberyl-CoA + CoA <=> 5-Carboxy-2-pentenoyl-CoA + Acetyl-CoA (R09839, EC 2.3.1.223). Catalysed by 2-(1,2-epoxy-1,2-dihydrophenyl)acetyl-CoA isomerase: UL81_02775.
- 5-Carboxy-2-pentenoyl-CoA <=> (3S)-3-Hydroxyadipyl-CoA. 5-Carboxy-2-pentenoyl-CoA + H2O <=> (3S)-3-Hydroxyadipyl-CoA (R06942, EC 4.2.1.17). Catalysed by enoyl-CoA hydratase: echA8.
- (3S)-3-Hydroxyadipyl-CoA <=> 3-Oxoadipyl-CoA. (3S)-3-Hydroxyadipyl-CoA + NAD+ <=> 3-Oxoadipyl-CoA + NADH + H+ (R06941, EC 1.1.1.157, 1.1.1.35). Catalysed by 3-hydroxyacyl-CoA dehydrogenase: fadB4, fadB2; 3-hydroxybutyryl-CoA dehydrogenase: fadB4, fadB2, UL81_02750, UL81_02960.
- L-Leucine <=> 4-Methyl-2-oxopentanoate. L-Leucine + 2-Oxoglutarate <=> 4-Methyl-2-oxopentanoate + L-Glutamate (R01090, EC 2.6.1.42). Catalysed by branched-chain amino acid aminotransferase: ilvE.
- Pyruvate <=> L-Alanine. L-Alanine + 2-Oxoglutarate <=> Pyruvate + L-Glutamate (R00258, EC 2.6.1.2). Catalysed by alanine-synthesizing transaminase: UL81_10540, UL81_11015.
- (6Z,9Z,12Z,15Z,18Z,21Z)-Tetracosahexaenoyl-CoA => (2E,6Z,9Z,12Z,15Z,18Z,21Z)-Tetracosaheptaenoyl-CoA. (6Z,9Z,12Z,15Z,18Z,21Z)-Tetracosahexaenoyl-CoA + Oxygen <=> (2E,6Z,9Z,12Z,15Z,18Z,21Z)-Tetracosaheptaenoyl-CoA + Hydrogen peroxide (R07934, EC 1.3.3.6). Catalysed by acyl-CoA oxidase: acx.
- (6Z,9Z,12Z,15Z,18Z)-Tetracosapentaenoyl-CoA => (2E,6Z,9Z,12Z,15Z,18Z)-Tetracosahexaenoyl-CoA. (6Z,9Z,12Z,15Z,18Z)-Tetracosapentaenoyl-CoA + Oxygen <=> (2E,6Z,9Z,12Z,15Z,18Z)-Tetracosahexaenoyl-CoA + Hydrogen peroxide (R07950, EC 1.3.3.6). Catalysed by acyl-CoA oxidase: acx.
- Anthraniloyl-CoA <=> 2-Methylquinolin-4-ol. Anthraniloyl-CoA + 2 Malonyl-CoA <=> 2-Methylquinolin-4-ol + 3 CO2 + 3 CoA (R12049, EC 2.3.1.-). Catalysed by acyl carrier protein: UL81_08305.
- Indoleglycerol phosphate <=> Indole. Indoleglycerol phosphate <=> Indole + D-Glyceraldehyde 3-phosphate (R02340, EC 4.2.1.20). Catalysed by tryptophan synthase alpha chain: trpA; tryptophan synthase beta chain: trpB2, trpB.
- Acetate <=> Acetyl-CoA. ATP + Acetate + CoA <=> AMP + Diphosphate + Acetyl-CoA (R00235, EC 6.2.1.1). Catalysed by acetyl-CoA synthetase: UL81_04025.
- 5,10-Methylenetetrahydrofolate <=> 5-Methyltetrahydrofolate. 5-Methyltetrahydrofolate + NAD+ <=> 5,10-Methylenetetrahydrofolate + NADH + H+ (R07168, EC 1.5.1.54). Catalysed by methylenetetrahydrofolate reductase (NADH): UL81_00150.
- 2-Oxo-3-hydroxy-4-phosphobutanoate <=> O-Phospho-4-hydroxy-L-threonine. O-Phospho-4-hydroxy-L-threonine + 2-Oxoglutarate <=> 2-Oxo-3-hydroxy-4-phosphobutanoate + L-Glutamate (R05085, EC 2.6.1.52). Catalysed by phosphoserine aminotransferase: serC.
- O-Phospho-L-serine <=> N-[(2S)-2-Amino-2-carboxyethyl]-L-glutamate. O-Phospho-L-serine + L-Glutamate <=> N-[(2S)-2-Amino-2-carboxyethyl]-L-glutamate + Orthophosphate (R11705, EC 2.5.1.140). Catalysed by N-(2-amino-2-carboxyethyl)-L-glutamate synthase: UL81_01635.
- Thiamin monophosphate <=> Thiamine. Thiamin monophosphate + H2O <=> Thiamine + Orthophosphate (R02135, EC 3.1.3.1). Catalysed by alkaline phosphatase: UL81_11375.
- L-Threonine <=> 2-Oxobutanoate. L-Threonine <=> 2-Oxobutanoate + Ammonia (R00996, EC 4.3.1.19). Catalysed by threonine dehydratase: ilvA (UL81_07670).
- Ammonia <=> L-Glutamine. ATP + L-Glutamate + Ammonia <=> ADP + Orthophosphate + L-Glutamine (R00253, EC 6.3.1.2). Catalysed by glutamine synthetase: UL81_05805, UL81_08050, UL81_08225.
- (2R)-3-Sulfolactate <=> 3-Sulfopyruvate. (2R)-3-Sulfolactate + NAD+ <=> 3-Sulfopyruvate + NADH + H+ (R07136, EC 1.1.1.37). Catalysed by malate dehydrogenase: mdh.
- Propanoyl-CoA <=> Propenoyl-CoA. Propanoyl-CoA + Oxygen <=> Propenoyl-CoA + Hydrogen peroxide (R12356, EC 1.3.3.6). Catalysed by acyl-CoA oxidase: acx.
- 3-Oxopropanoate <=> Acetyl-CoA. 3-Oxopropanoate + CoA + NAD+ <=> Acetyl-CoA + CO2 + NADH + H+ (R00705, EC 1.2.1.18, 1.2.1.27). Catalysed by malonate-semialdehyde dehydrogenase (acetylating) / methylmalonate-semialdehyde dehydrogenase: mmsA (UL81_04055).
- 3-Oxopropanoate <=> Acetyl-CoA. 3-Oxopropanoate + CoA + NADP+ <=> Acetyl-CoA + CO2 + NADPH + H+ (R00706, EC 1.2.1.18). Catalysed by malonate-semialdehyde dehydrogenase (acetylating) / methylmalonate-semialdehyde dehydrogenase: mmsA.
- O-Phospho-L-homoserine <=> L-Threonine. O-Phospho-L-homoserine + H2O <=> L-Threonine + Orthophosphate (R01466, EC 4.2.3.1). Catalysed by threonine synthase: thrC (UL81_08195).
- Ascorbate <=> L-Ascorbate 6-phosphate. Protein N(pi)-phospho-L-histidine + Ascorbate <=> Protein histidine + L-Ascorbate 6-phosphate (R07671, EC 2.7.1.194). Catalysed by ascorbate PTS system EIIA or EIIAB component: UL81_02860; ascorbate PTS system EIIC component: ulaA (UL81_02865), UL81_09360.
- L-Serine <=> Pyruvate. L-Serine <=> Pyruvate + Ammonia (R00220, EC 4.3.1.17, 4.3.1.19). Catalysed by L-serine dehydratase: UL81_00675, UL81_06530; threonine dehydratase: ilvA.
- L-Glutamate + L-Cysteine <=> gamma-L-Glutamyl-L-cysteine. ATP + L-Glutamate + L-Cysteine <=> ADP + Orthophosphate + gamma-L-Glutamyl-L-cysteine (R00894, EC 6.3.2.2). Catalysed by glutamate---cysteine ligase / carboxylate-amine ligase: UL81_10220.
- S-Adenosyl-L-methionine <=> S-Adenosyl-L-homocysteine. S-Adenosyl-L-methionine + DNA cytosine <=> S-Adenosyl-L-homocysteine + 5-Methylcytosine in DNA (R04858, EC 2.1.1.37). Catalysed by DNA (cytosine-5)-methyltransferase 1: naeIM (UL81_04690).
- 1D-myo-Inositol 3-phosphate <=> myo-Inositol. 1D-myo-Inositol 3-phosphate + H2O <=> myo-Inositol + Orthophosphate (R01187, EC 3.1.3.25). Catalysed by myo-inositol-1(or 4)-monophosphatase: UL81_06820, suhB3 (UL81_07575).
- 1-Acyl-sn-glycerol 3-phosphate <=> Phosphatidate. Phosphatidate + CoA <=> 1-Acyl-sn-glycerol 3-phosphate + Acyl-CoA (R02241, EC 2.3.1.51). Catalysed by 1-acyl-sn-glycerol-3-phosphate acyltransferase: plsC (UL81_07920).
- 1,2-Diacyl-sn-glycerol <=> Triacylglycerol. Triacylglycerol + CoA <=> 1,2-Diacyl-sn-glycerol + Acyl-CoA (R02251, EC 2.3.1.20). Catalysed by diacylglycerol O-acyltransferase / trehalose O-mycolyltransferase / mycolyltransferase Ag85: UL81_10715.
- (S)-1-Pyrroline-5-carboxylate <=> L-Proline. L-Proline + NAD+ <=> (S)-1-Pyrroline-5-carboxylate + NADH + H+ (R01248, EC 1.5.1.2). Catalysed by pyrroline-5-carboxylate reductase: proC.

The pathway described above: Metabolic pathways - Corynebacterium camporealensis
KEGG pathway ccj01100
